Lahtvee2016 - Automatically generated model for S. cerevisiae - osmo600_1 (BioModels MODEL1511100015): Phospholipid Biosynthesis
Organism: Saccharomyces cerevisiae
4 reactions.

- ATP + 1D-myo-inositol 1,4,5-trisphosphate <-> ADP + 1D-myo-inositol 1,4,5,6-tetrakisphosphate in the cytosol. inositol-1,4,5-triphosphate 6-kinase, nucleus, no gene assigned.
- ATP + 1D-myo-inositol 1,4,5,6-tetrakisphosphate <-> ADP + 1D-myo-inositol 1,3,4,5,6-pentakisphosphate in the cytosol. inositol-1,4,5,6- tetrakisphosphate 3-kinase, nucleus, no gene assigned.
- ATP + 1D-myo-inositol 1,3,4,5-tetrakisphosphate <-> ADP + 1D-myo-inositol 1,3,4,5,6-pentakisphosphate in the cytosol. inositol-1,3,4,5-triphosphate 6-kinase, nucleus, no gene assigned.
- ATP + 1D-myo-inositol 1,4,5-trisphosphate <-> ADP + 1D-myo-inositol 1,3,4,5-tetrakisphosphate in the cytosol. inositol-1,4,5-trisphosphate 3-kinase, nucleus, no gene assigned.